AGORA2 Streptococcus agalactiae GB00867: Purine synthesis
Organism: Streptococcus agalactiae GB00867
11 reactions and 11 genes.

1. adenylsuccinate lyase (ADSL1r), EC 4.3.2.2
   N6-(1,2-Dicarboxyethyl)-AMP <=> AMP + Fumarate  (cytosol)
   Genes: (SAG0342_RS115960 or WP_000893937.1) or (SAG0342_RS115960 or WP_000893937.1)

2. adenylosuccinate lyase (ADSL2r), EC 4.3.2.2
   (S)-2-[5-Amino-1-(5-phospho-D-ribosyl)imidazole-4-carboxamido]succinate <=> 5-Amino-1-(5-Phospho-D-ribosyl)imidazole-4-carboxamide + Fumarate  (cytosol)
   Genes: (WP_000893937.1 or SAG0342_RS115960) or (SAG0342_RS115960 or WP_000893937.1)

3. Phosphoribosylaminoimidazolecarboxamide Formyltransferase (AICART), EC 2.1.2.3
   10-Formyltetrahydrofolate + 5-Amino-1-(5-Phospho-D-ribosyl)imidazole-4-carboxamide <=> 5-Formamido-1-(5-phospho-D-ribosyl)imidazole-4-carboxamide + 5,6,7,8-Tetrahydrofolate  (cytosol)
   Genes: 1154933.3.946_12.peg

4. IMP Cyclohydrolase (IMPC), EC 2.1.2.3, 3.5.4.10
   Water + IMP <=> 5-Formamido-1-(5-phospho-D-ribosyl)imidazole-4-carboxamide  (cytosol)
   Genes: 1154933.3.946_12.peg

5. Glutamine Phosphoribosyldiphosphate Amidotransferase (GLUPRT), EC 2.4.2.14
   L-glutamine + Water + 5-Phospho-alpha-D-ribose 1-diphosphate => L-glutamate + Diphosphate + 5-Phospho-beta-D-ribosylamine  (cytosol)
   Genes: 1154933.3.950.peg

6. phosphoribosylglycinamide synthetase (PRAGS), EC 6.3.4.13
   ATP + Glycine + 5-Phospho-beta-D-ribosylamine => ADP + N1-(5-Phospho-D-ribosyl)glycinamide + proton + hydrogenphosphate  (cytosol)
   Genes: 1154933.3.933.peg

7. phosphoribosylglycinamide formyltransferase, irreversible (GARFTi), EC 2.1.2.2
   10-Formyltetrahydrofolate + N1-(5-Phospho-D-ribosyl)glycinamide => N2-Formyl-N1-(5-phospho-D-ribosyl)glycinamide + proton + 5,6,7,8-Tetrahydrofolate  (cytosol)
   Genes: 1154933.3.948_3.peg

8. Phosphoribosylformylglycinamidine Synthase (PRFGS), EC 6.3.5.3
   ATP + N2-Formyl-N1-(5-phospho-D-ribosyl)glycinamide + L-glutamine + Water => ADP + 2-(Formamido)-N1-(5-phospho-D-ribosyl)acetamidine + L-glutamate + proton + hydrogenphosphate  (cytosol)
   Genes: 1154933.3.951_5_6.peg or 1154933.3.951_5_6.peg

9. phosphoribosylaminoimidazole synthase (PRAIS), EC 6.3.3.1
   ATP + 2-(Formamido)-N1-(5-phospho-D-ribosyl)acetamidine => ADP + 5-amino-1-(5-phospho-D-ribosyl)imidazole + 2 proton + hydrogenphosphate  (cytosol)
   Genes: 1154933.3.949_8.peg

10. Phosphoribosylaminoimidazole carboxylase (AIRC4), EC 4.1.1.21
   5-amino-1-(5-phospho-D-ribosyl)imidazole + ATP + Bicarbonate => 5-amino-1-(5-phospho-D-ribosyl)imidazole-4-carboxylate + ADP + proton + hydrogenphosphate  (cytosol)
   Genes: 1154933.3.931_9.peg or 1154933.3.932_22.peg

11. phosphoribosylaminoimidazolesuccinocarboxamide synthase (PRASCSi), EC 6.3.2.6
   5-amino-1-(5-phospho-D-ribosyl)imidazole-4-carboxylate + L-aspartate + ATP => (S)-2-[5-Amino-1-(5-phospho-D-ribosyl)imidazole-4-carboxamido]succinate + ADP + proton + hydrogenphosphate  (cytosol)
   Genes: 1154933.3.952_10.peg

Genes: SAG0342_RS115960, WP_000893937.1, 1154933.3.946_12.peg, 1154933.3.931_9.peg, 1154933.3.932_22.peg, 1154933.3.948_3.peg, 1154933.3.950.peg, 1154933.3.933.peg, 1154933.3.949_8.peg, 1154933.3.952_10.peg, 1154933.3.951_5_6.peg